One subsystem of Clostridium sp. 7_2_43FAA (cgj-tang/MAMBO_MCMC_run), a genome-scale metabolic model of Clostridium sp.: 46 reactions and 62 genes.
The model file names no subsystems; reactions are grouped by the subsystem or pathway that their identifiers have in BiGG, VMH, KEGG or MetaCyc, so a group may be only a fragment of its pathway.

reaction | equation | compartment | EC | gene rule | PMID
Arbutin 6-phosphate glucohydrolase | Arbutin 6-phosphate + H2O -> D-Glucose 6-phosphate + Hydroquinone | cytosol | 3.2.1.86 | 0000000.0.peg.1259 or 0000000.0.peg.2768 or 0000000.0.peg.3007 or (0000000.0.peg.581 and 0000000.0.peg.582) or 0000000.0.peg.592 | -
N-Acetylneuraminate lyase | N-acetylneuraminate -> N-acetyl-D-mannosamine + pyruvate | cytosol | 4.1.3.3 | 0000000.0.peg.180 or 0000000.0.peg.1993 | -
N-acetyl-D-mannosamine kinase | N-acetyl-D-mannosamine + ATP -> N-acetyl-D-mannosamine 6-phosphate(2-) + ADP + H+ | cytosol | 2.7.1.60 | 0000000.0.peg.55 | -
N-acetylmannosamine 6-phosphate epimerase | N-acetyl-D-mannosamine 6-phosphate(2-) <-> N-acetyl-D-glucosamine 6-phosphate(2-) | cytosol | 5.1.3.9 | 0000000.0.peg.171 or 0000000.0.peg.1989 or 0000000.0.peg.3419 | -
N-acetylglucosamine-6-phosphate deacetylase | N-acetyl-D-glucosamine 6-phosphate(2-) + H2O -> acetate + D-Glucosamine 6-phosphate | cytosol | 3.5.1.25 | 0000000.0.peg.2038 or 0000000.0.peg.2860 | -
glucosamine-6-phosphate deaminase | D-Glucosamine 6-phosphate + H2O -> D-Fructose 6-phosphate + Ammonium | cytosol | 3.5.99.6 | 0000000.0.peg.21 | -
mannitol-1-phosphate 5-dehydrogenase | D-Mannitol 1-phosphate + NAD+ <-> D-Fructose 6-phosphate + H+ + NADH | cytosol | 1.1.1.17 | 0000000.0.peg.1630 | -
mannose-6-phosphate isomerase | D-Mannose 6-phosphate <-> D-Fructose 6-phosphate | cytosol | 5.3.1.8 | 0000000.0.peg.53 | -
alcohol dehydrogenase (glycerol) | D-Glyceraldehyde + H+ + NADH <-> Glycerol + NAD+ | cytosol | 1.1.1.1 | 0000000.0.peg.1781 or 0000000.0.peg.453 | -
glycerol kinase | ATP + Glycerol -> ADP + Glycerol 3-phosphate + H+ | cytosol | 2.1.4.1 | 0000000.0.peg.2974 | -
glycerol-3-phosphate dehydrogenase (NADP) | Glycerol 3-phosphate + NADP+ <-> Dihydroxyacetone phosphate + H+ + NADPH | cytosol | 1.1.1.94 | 0000000.0.peg.1742 | -
Tagatose-bisphosphate aldolase | D-Tagatose 1,6-biphosphate <-> Dihydroxyacetone phosphate + Glyceraldehyde 3-phosphate | cytosol | 4.1.2.40 | 0000000.0.peg.1396 or 0000000.0.peg.2042 | -
alcohol dehydrogenase (butanol) | butanol + NAD+ <-> Butanal + H+ + NADH | cytosol | 1.1.1.- | 0000000.0.peg.2275 or 0000000.0.peg.941 | -
aldehyde dehydrogenase (acetaldehyde, NAD) | acetaldehyde + H2O + NAD+ -> acetate + 2 H+ + NADH | cytosol | 1.2.1.3 | 0000000.0.peg.942 | -
Amylomaltase (maltotriose) | Maltose + maltotriose -> D-glucose + Maltotetraose | cytosol | 2.4.1.25 | 0000000.0.peg.2755 | -
xylose isomerase | D-glucose <-> D-Fructose | cytosol | 5.3.1.5 | 0000000.0.peg.3122 | -
hexokinase (D-fructose:ATP) | ATP + D-Fructose -> ADP + D-Fructose 6-phosphate + H+ | cytosol | 2.7.1.1 | 0000000.0.peg.2264 or 0000000.0.peg.440 | -
Amylomaltase (maltotetraose) | Maltose + Maltotetraose -> D-glucose + maltopentaose | cytosol | 2.4.1.25 | 0000000.0.peg.2755 | -
Amylomaltase (maltopentaose) | Maltose + maltopentaose -> D-glucose + Maltohexaose | cytosol | 2.4.1.25 | 0000000.0.peg.2755 | -
Amylomaltase (maltohexaose) | Maltose + Maltohexaose -> D-glucose + maltoheptaose | cytosol | 2.4.1.25 | 0000000.0.peg.2755 | -
6-phospho-beta-glucosidase | 6-Phospho-beta-D-glucosyl-(1,4)-D-glucose + H2O -> D-Glucose 6-phosphate + D-glucose | cytosol | 3.2.1.86 | 0000000.0.peg.1259 or 0000000.0.peg.2768 or 0000000.0.peg.3007 or (0000000.0.peg.581 and 0000000.0.peg.582) or 0000000.0.peg.592 | -
Deoxyribokinase | ATP + 2-deoxy-D-ribose -> 2-deoxy-D-ribose 5-phosphate(2-) + ADP + H+ | cytosol | 2.7.1.15 | 0000000.0.peg.359 | -
beta-fructofuranosidase | H2O + Sucrose 6-phosphate -> D-Fructose + D-Glucose 6-phosphate | cytosol | 3.2.1.26 | 0000000.0.peg.2265 or 0000000.0.peg.441 | -
fructose-1-phosphate kinase | ATP + D-Fructose 1-phosphate -> ADP + D-Fructose 1,6-bisphosphate + H+ | cytosol | 2.7.1.56 | 457396.3.peg.3258 | -
a-galactosidase (melibiose) | H2O + Melibiose -> D-Galactose + D-glucose | cytosol | 3.2.1.22 | 0000000.0.peg.2240 | -
Glycolate oxidase | glycolate + Ubiquinone-8 -> glyoxylate + Ubiquinol-8 | cytosol | 1.1.3.15 | 0000000.0.peg.3247 | -
Glycolate oxidase | glycolate + Menaquinone 8 -> glyoxylate + Menaquinol 8 | cytosol | 1.1.3.15 | 0000000.0.peg.3247 | -
Glycolate oxidase | 2-Demethylmenaquinone 8 + glycolate -> 2-Demethylmenaquinol 8 + glyoxylate | cytosol | 1.1.3.15 | 0000000.0.peg.3247 | -
glucuronate isomerase (D-glucuronate) | D-glucuronate <-> D-Fructuronate | cytosol | 5.3.1.12 | 0000000.0.peg.85 | -
Mannonate oxidoreductase | D-Mannonate + NAD+ <-> D-Fructuronate + H+ + NADH | cytosol | 1.1.1.57 | 0000000.0.peg.82 | -
glucuronate isomerase (D-galacturonate) | D-Galacturonate <-> D-Tagaturonate | cytosol | 5.3.1.12 | 0000000.0.peg.85 | -
b-galactosidase | H2O + Lactose -> D-Galactose + D-glucose | cytosol | 3.2.1.23 | 0000000.0.peg.199 or 0000000.0.peg.214 or 0000000.0.peg.2970 or 0000000.0.peg.430 | -
maltose O-acetyltransferase | Acetyl-CoA + Maltose <-> Acetyl-maltose + CoA | cytosol | 2.3.1.79 | 0000000.0.peg.42 | -
D-mannonate hydrolyase | D-Mannonate -> 2-Dehydro-3-deoxy-D-gluconate + H2O | cytosol | 4.2.1.8 | 0000000.0.peg.84 | -
2-dehydro-3-deoxygluconokinase | 2-Dehydro-3-deoxy-D-gluconate + ATP -> 2-Dehydro-3-deoxy-D-gluconate 6-phosphate + ADP + H+ | cytosol | 2.7.1.178, 2.7.1.45 | 457396.3.peg.2219 or 457396.3.peg.77 | -
2-Oxobutanoate formate lyase | 2-Oxobutanoate + CoA -> Formate + Propanoyl-CoA | cytosol | 2.3.1.54 | 0000000.0.peg.3255 | -
Phosphate acetyltransferase | phosphate + Propanoyl-CoA -> CoA + Propanoyl phosphate | cytosol | 2.3.1.8 | 0000000.0.peg.1712 | -
Propionate kinase | ADP + Propanoyl phosphate <-> ATP + propionate | cytosol | 2.7.2.1 | 0000000.0.peg.1508 or 0000000.0.peg.1711 | -
Phosphofructokinase | ATP + D-Tagatose 6-phosphate -> ADP + H+ + D-Tagatose 1,6-biphosphate | cytosol | 2.7.1.11 | 0000000.0.peg.1967 or 0000000.0.peg.3230 or 0000000.0.peg.3258 or 0000000.0.peg.857 | -
phosphopentomutase | alpha-D-Ribose 1-phosphate <-> alpha-D-Ribose 5-phosphate | cytosol | 5.4.2.7 | 0000000.0.peg.585 | -
ribokinase | ATP + D-ribose -> ADP + H+ + alpha-D-Ribose 5-phosphate | cytosol | 2.7.1.15 | 0000000.0.peg.359 | -
L(+)-tartrate dehydratase | L-tartrate -> H2O + Oxaloacetate | cytosol | 4.2.1.32 | 0000000.0.peg.1341 and 0000000.0.peg.1342 | -
trehalose-6-phosphate hydrolase | H2O + alpha,alpha-Trehalose 6-phosphate -> D-Glucose 6-phosphate + D-glucose | cytosol | 3.2.1.93 | 0000000.0.peg.105 or 0000000.0.peg.2618 | -
UDPglucose 4-epimerase | UDPglucose <-> UDP-D-galactose(2-) | cytosol | 5.1.3.2 | 0000000.0.peg.1485 or 0000000.0.peg.488 | -
xylose isomerase | aldehydo-D-xylose <-> D-xylulose | cytosol | 5.3.1.5 | 0000000.0.peg.3122 | -
xylulokinase | ATP + D-xylulose -> ADP + H+ + D-xylulose 5-phosphate(2-) | cytosol | 2.7.1.17 | 0000000.0.peg.3128 | -

Subsystem: Alternate Carbon Metabolism